AGORA2 Blautia torques ERR1022291: Urea cycle
Organism: Blautia torques ERR1022291
7 reactions and 9 genes.

1. N-acetylglutamate synthase, EC 2.3.1.1
   Acetyl-CoA + L-glutamate => N-acetyl-L-glutamate(2-) + Coenzyme A + proton  (cytosol)
   Genes: ERR1022291.contigs.RAST.CDS.2918

2. Acetylornithine deacetylase, reversible, EC 3.5.1.14, 3.5.1.16
   N(2)-acetyl-L-ornithine + Water <=> Acetate + Ornithine  (cytosol)
   Genes: ERR1022291.contigs.RAST.CDS.1109 or ERR1022291.contigs.RAST.CDS.1825 or ERR1022291.contigs.RAST.CDS.507

3. ornithine carbamoyltransferase, EC 2.1.3.3
   Carbamoyl phosphate + Ornithine <=> L-citrulline + proton + hydrogenphosphate  (cytosol)
   Genes: ERR1022291.contigs.RAST.CDS.1110 or ERR1022291.contigs.RAST.CDS.2292

4. Ornithine Decarboxylase, EC 4.1.1.17
   proton + Ornithine => Carbon dioxide + Putrescine  (cytosol)
   Genes: ERR1022291.contigs.RAST.CDS.1385

5. Spermidine Synthase, EC 2.5.1.16
   S-Adenosylmethioninamine + Putrescine => 5-Methylthioadenosine + proton + Spermidine  (cytosol)
   Genes: ERR1022291.contigs.RAST.CDS.185

6. N-acetyl-g-glutamyl-phosphate reductase, EC 1.2.1.38
   2-acetamido-5-oxopentanoate + Nicotinamide adenine dinucleotide phosphate + hydrogenphosphate <=> N-acetyl-L-gamma-glutamyl phosphate(3-) + proton + Nicotinamide adenine dinucleotide phosphate - reduced  (cytosol)
   Genes: ERR1022291.contigs.RAST.CDS.2920

7. L-Glutamate 5-Semialdehyde Dehydratase (Spontaneous)
   L-Glutamate 5-semialdehyde => 1-Pyrroline-5-carboxylate + Water + proton  (cytosol)

Genes: ERR1022291.contigs.RAST.CDS.2918, ERR1022291.contigs.RAST.CDS.1109, ERR1022291.contigs.RAST.CDS.1825, ERR1022291.contigs.RAST.CDS.507, ERR1022291.contigs.RAST.CDS.2920, ERR1022291.contigs.RAST.CDS.1110, ERR1022291.contigs.RAST.CDS.2292, ERR1022291.contigs.RAST.CDS.1385, ERR1022291.contigs.RAST.CDS.185